Starch and sucrose metabolism in Streptococcus equi subsp. zooepidemicus
Subsystem of 40041.89 (emmamglass/PATHGENN), a genome-scale metabolic model of Streptococcus equi subsp. zooepidemicus. It holds 12 reactions and 17 genes.
The model file names no subsystems; reactions are grouped by the subsystem or pathway that their identifiers have in BiGG, VMH, KEGG or MetaCyc, so a group may be only a fragment of its pathway.
Identifiers like grc:GI584_18295 are KEGG genes, often of other species, which seem to stand in for this genome's matching genes.

1. 1,4-alpha-D-Glucan:orthophosphate alpha-D-glucosyltransferase (rxn31426_c), EC 2.4.1.1
   Glucose-1-phosphate + Amylose <=> Phosphate + Starch  (cytosol)
   Genes: grc:GI584_18295 or sezo:SeseC_01055 or sez:Sez_0791 or seq:SZO_07100 or seq:SZO_07090

2. R06212 (rxn15604_c), EC 2.7.1.69
   Sucrose + Protein N-pros-phosphohistidine <=> 6-Phosphosucrose + Protein histidine  (cytosol)
   Genes: sezo:SeseC_00426 or cac:CA_C0423

3. Beta-Fructofuranosidase (rxn30018_c), EC 3.2.1.26
   H2O + 6-Phosphosucrose <=> D-glucose-6-phosphate + D-Fructose  (cytosol)
   Genes: sezo:SeseC_00425

4. rxn11965 (rxn11965_c), EC 2.7.1.69
   TRHL + Protein N-pros-phosphohistidine <=> Trehalose 6-phosphate + Protein histidine  (cytosol)
   Genes: sez:Sez_0243

5. Protein-N(pai)-phosphohistidine:sugar N(pai)-phosphotransferase (rxn15449_c), EC 2.7.1.69
   Maltose + Protein N-pros-phosphohistidine <=> maltose-6-phosphate + Protein histidine  (cytosol)
   Genes: sez:Sez_0243 or sez:Sez_1783

6. Adenosine Diphosphate Glucose Pyrophosphorylase (rxn19776_c), EC 2.7.7.27
   ATP + Glucose-1-phosphate => ADPglucose + PPi  (cytosol)
   Genes: sez:Sez_0789 or sequ:Q426_05230

7. Isomaltose 6-alpha-D-glucanohydrolase (rxn15233_c), EC 3.2.1.10
   Brachiose + H2O <=> beta-D-Glucose + ALPHA-D-GLUCOSE  (cytosol)
   Genes: tur:AT726_07565

8. Cellobiose Glucohydrolase (rxn33580_c), EC 3.2.1.21
   CELB + H2O <=> 2 beta-D-Glucose  (cytosol)
   Genes: noa:BKM31_32915

9. R06088 (rxn28256_c), EC 3.2.1.20, 3.2.1.26, 3.2.1.48
   H2O + Sucrose <=> FRUCTOSE + ALPHA-D-GLUCOSE  (cytosol)
   Genes: sezo:SeseC_00425

10. Hexokinase (rxn38344_c), EC 2.7.1.1, 2.7.1.4
   ATP + FRUCTOSE <=> ADP + H+ + 6-O-phosphonato-beta-D-fructofuranose  (cytosol)
   Genes: seq:SZO_16130

11. beta-D-Glucose 1-phosphate 1,6-phosphomutase (rxn01967_c), EC 5.4.2.6
   beta-D-Glucose 1-phosphate <=> beta-D-Glucose 6-phosphate  (cytosol)
   Genes: sga:GALLO_1501 or hyp:A0257_02635

12. D-Glucoside glucohydrolase (rxn06403_c), EC 3.2.1.21
   D-Glucoside + H2O <=> ROH + D-Glucose  (cytosol)
   Genes: noa:BKM31_32915

Genes: grc:GI584_18295, sezo:SeseC_01055, sez:Sez_0791, seq:SZO_07100, seq:SZO_07090, sezo:SeseC_00426, cac:CA_C0423, sez:Sez_0789, sequ:Q426_05230, sez:Sez_0243, sez:Sez_1783, tur:AT726_07565, sezo:SeseC_00425, sga:GALLO_1501, hyp:A0257_02635, noa:BKM31_32915, seq:SZO_16130